S13_minglc_871_04-11-2021 (andreas-wagner-uzh/community-assembly-2022): Pantothenate and CoA biosynthesis
Organism: an organism or community that the file does not name
9 reactions.
The model file names no subsystems; reactions are grouped by the subsystem or pathway that their identifiers have in BiGG, VMH, KEGG or MetaCyc, so a group may be only a fragment of its pathway.

- H2O + dpcoa ⇌ AMP + pan4p in the cytosol. Dephospho-CoA nucleotidohydrolase, no gene assigned.
- 2 Pyruvate → CO2 + ALCTT in the cytosol. 2-Acetolactate pyruvate-lyase (carboxylating), no gene assigned.
- NADPH + H+ + ALCTT → NADP + 2,3-Dihydroxy-isovalerate in the cytosol. 2,3-Dihydroxy-3-methylbutanoate:NADP+ oxidoreductase (isomerizing), no gene assigned.
- 2,3-Dihydroxy-isovalerate → H2O + 3mob in the cytosol. 2,3-Dihydroxy-3-methylbutanoate hydro-lyase, no gene assigned.
- NAD + (R)-3,3-Dimethylmalate ⇌ NADH + CO2 + H+ + 3mob in the cytosol. (R)-3,3-Dimethylmalate:NAD+ oxidoreductase (decarboxylating), no gene assigned.
- ATP + L-Cysteine + 4-phosphopantothenate → PPi + AMP + (R)-4'-Phosphopantothenoyl-L-cysteine in the cytosol. (R)-4'-Phosphopantothenate:L-cysteine ligase, no gene assigned.
- H2O + pnto-R → ala-B + pant-R in the cytosol. Pantothenate amidohydrolase, no gene assigned.
- NAD + pant-R ⇌ NADH + H+ + (R)-4-Dehydropantoate in the cytosol. rxn01789, no gene assigned.
- H2O + NAD + (R)-4-Dehydropantoate ⇌ NADH + H+ + (R)-3,3-Dimethylmalate in the cytosol. (R)-4-dehydropantoate:NAD+ 4-oxidoreductase, no gene assigned.